Pathway: Metabolic pathways - Sphingomonas sabuli (part 4 of 4)
KEGG pathway ssau01100
Organism: Sphingomonas sabuli (Prokaryotes > Bacteria > Alphaproteobacteria > Sphingomonas)
Derived from the reference map by orthology, which does not show that the pathway is active here.
Only part of this genome's gene assignments is listed here.

[Further reactions]
- Sinapyl alcohol <=> Syringyl lignin (R03919, EC 1.11.1.21). Catalysed by catalase-peroxidase: katG.
- Itaconate <=> Itaconyl-CoA. ATP + Itaconate + CoA <=> ADP + Orthophosphate + Itaconyl-CoA (R02404, EC 6.2.1.5). Catalysed by succinyl-CoA synthetase alpha subunit: sucD; succinyl-CoA synthetase beta subunit: sucC.
- GTP <=> GMP. GTP + H2O <=> GMP + Diphosphate (R00426, EC 3.6.1.9). Catalysed by nucleoside triphosphate diphosphatase: mazG.
- GDP <=> GTP. GTP + Pyruvate <=> GDP + Phosphoenolpyruvate (R00430, EC 2.7.1.40). Catalysed by pyruvate kinase: pyk.
- Xanthosine 5'-phosphate <=> Xanthosine. Xanthosine 5'-phosphate + H2O <=> Xanthosine + Orthophosphate (R02719, EC 3.1.3.5). Catalysed by 5'/3'-nucleotidase: surE.
- dGTP <=> dGMP. dGTP + H2O <=> dGMP + Diphosphate (R01855, EC 3.6.1.-). Catalysed by XTP/dITP diphosphohydrolase: rdgB (H8M03_12275).
- Deoxyguanosine <=> dGMP. dGMP + H2O <=> Deoxyguanosine + Orthophosphate (R01968, EC 3.1.3.5). Catalysed by 5'/3'-nucleotidase: surE.
- Tetrahydrofolate <=> 5,10-Methenyltetrahydrofolate. 5'-Phosphoribosylglycinamide + 5,10-Methenyltetrahydrofolate + H2O <=> 5'-Phosphoribosyl-N-formylglycinamide + Tetrahydrofolate (R04326, EC 2.1.2.2). Catalysed by phosphoribosylglycinamide formyltransferase 1: H8M03_04600.
- Adenosine <=> Adenine. Adenosine + Orthophosphate <=> Adenine + alpha-D-Ribose 1-phosphate (R01561, EC 2.4.2.1). Catalysed by purine-nucleoside/S-methyl-5'-thioadenosine phosphorylase / adenosine deaminase: pgeF.
- ATP <=> AMP. ATP + H2O <=> AMP + Diphosphate (R00087, EC 3.6.1.9). Catalysed by nucleoside triphosphate diphosphatase: mazG.
- dATP <=> dADP. dATP + Pyruvate <=> dADP + Phosphoenolpyruvate (R01138, EC 2.7.1.40). Catalysed by pyruvate kinase: pyk.
- dAMP <=> Deoxyadenosine. dAMP + H2O <=> Deoxyadenosine + Orthophosphate (R02088, EC 3.1.3.5). Catalysed by 5'/3'-nucleotidase: surE.
- Dimethylallyl diphosphate <=> tRNA containing 6-isopentenyladenosine. Dimethylallyl diphosphate + tRNA adenine <=> Diphosphate + tRNA containing 6-isopentenyladenosine (R01122, EC 2.5.1.75). Catalysed by tRNA dimethylallyltransferase: miaA (H8M03_02765).
- 3-Methyl-2-oxobutanoic acid <=> L-Valine. L-Valine + H2O + NAD+ <=> 3-Methyl-2-oxobutanoic acid + Ammonia + NADH + H+ (R01434, EC 1.4.1.9). Catalysed by leucine dehydrogenase: H8M03_02630.
- 3-Methyl-2-oxobutanoic acid <=> [Dihydrolipoyllysine-residue (2-methylpropanoyl)transferase] S-(2-methylpropanoyl)dihydrolipoyllysine. 3-Methyl-2-oxobutanoic acid + Enzyme N6-(lipoyl)lysine <=> [Dihydrolipoyllysine-residue (2-methylpropanoyl)transferase] S-(2-methylpropanoyl)dihydrolipoyllysine + CO2 (R01701, EC 1.2.4.4). Catalysed by 2-oxoisovalerate dehydrogenase E1 component subunit alpha: H8M03_07935; 2-oxoisovalerate dehydrogenase E1 component subunit beta: H8M03_07940; 2-oxoisovalerate dehydrogenase E1 component: H8M03_04020.
- 2-Oxobutanoate <=> 2-(alpha-Hydroxypropyl)thiamine diphosphate. 2-Oxobutanoate + Thiamin diphosphate <=> 2-(alpha-Hydroxypropyl)thiamine diphosphate + CO2 (R10996, EC 1.2.4.4). Catalysed by 2-oxoisovalerate dehydrogenase E1 component subunit alpha: H8M03_07935; 2-oxoisovalerate dehydrogenase E1 component subunit beta: H8M03_07940; 2-oxoisovalerate dehydrogenase E1 component: H8M03_04020.
- 2-(alpha-Hydroxypropyl)thiamine diphosphate <=> Enzyme N6-(S-propyldihydrolipoyl)lysine. 2-(alpha-Hydroxypropyl)thiamine diphosphate + Enzyme N6-(lipoyl)lysine <=> Enzyme N6-(S-propyldihydrolipoyl)lysine + Thiamin diphosphate (R10997, EC 1.2.4.4). Catalysed by 2-oxoisovalerate dehydrogenase E1 component subunit alpha: H8M03_07935; 2-oxoisovalerate dehydrogenase E1 component subunit beta: H8M03_07940; 2-oxoisovalerate dehydrogenase E1 component: H8M03_04020.
- (S)-3-Methyl-2-oxopentanoic acid <=> L-Isoleucine. L-Isoleucine + NAD+ + H2O <=> (S)-3-Methyl-2-oxopentanoic acid + Ammonia + NADH + H+ (R02196, EC 1.4.1.9). Catalysed by leucine dehydrogenase: H8M03_02630.
- (S)-3-Methyl-2-oxopentanoic acid <=> [Dihydrolipoyllysine-residue (2-methylpropanoyl)transferase] S-(2-methylbutanoyl)dihydrolipoyllysine. (S)-3-Methyl-2-oxopentanoic acid + Enzyme N6-(lipoyl)lysine <=> [Dihydrolipoyllysine-residue (2-methylpropanoyl)transferase] S-(2-methylbutanoyl)dihydrolipoyllysine + CO2 (R04225, EC 1.2.4.4). Catalysed by 2-oxoisovalerate dehydrogenase E1 component subunit alpha: H8M03_07935; 2-oxoisovalerate dehydrogenase E1 component subunit beta: H8M03_07940; 2-oxoisovalerate dehydrogenase E1 component: H8M03_04020.
- CTP <=> CMP. CTP + H2O <=> CMP + Diphosphate (R00515, EC 3.6.1.9, 3.6.1.-). Catalysed by nucleoside triphosphate diphosphatase: mazG; nucleoside triphosphate pyrophosphatase: maf (H8M03_08670), maf (H8M03_09955).
- CMP <=> Cytidine. CMP + H2O <=> Cytidine + Orthophosphate (R00511, EC 3.1.3.5). Catalysed by 5'/3'-nucleotidase: surE.
- CDP <=> CMP. ATP + CMP <=> ADP + CDP (R00512, EC 2.7.4.25). Catalysed by CMP/dCMP kinase: H8M03_12585.
- dCTP <=> dUTP. dCTP + H2O <=> dUTP + Ammonia (R02325, EC 3.5.4.13). Catalysed by dCTP deaminase: H8M03_05285.
- dUDP <=> dUMP. ATP + dUMP <=> ADP + dUDP (R02098, EC 2.7.4.9). Catalysed by dTMP kinase: tmk.
- L-Serine <=> D-Serine (R00589, EC 5.1.1.10). Catalysed by amino-acid racemase: H8M03_06105.
- Chitobiose <=> N-Acetyl-D-glucosamine. Chitobiose + H2O <=> 2 N-Acetyl-D-glucosamine (R00022, EC 3.2.1.52). Catalysed by beta-N-acetylhexosaminidase: nagZ (H8M03_11125).
- Heme <=> Heme O. Heme + H2O + trans,trans-Farnesyl diphosphate <=> Heme O + Diphosphate (R07411, EC 2.5.1.141). Catalysed by heme o synthase: H8M03_07170.
- UMP <=> UTP. UTP + H2O <=> UMP + Diphosphate (R00662, EC 3.6.1.9, 3.6.1.-). Catalysed by nucleoside triphosphate diphosphatase: mazG; nucleoside triphosphate pyrophosphatase: maf.
- UMP <=> Uridine. UMP + H2O <=> Uridine + Orthophosphate (R00963, EC 3.1.3.5). Catalysed by 5'/3'-nucleotidase: surE.
- Triacylated phosphatidyl-myo-inositol dimannoside <=> Triacylated phosphatidyl-myo-inositol trimannoside. GDP-D-mannose + Triacylated phosphatidyl-myo-inositol dimannoside <=> GDP + Triacylated phosphatidyl-myo-inositol trimannoside (R11994, EC 2.4.1.-). Catalysed by alpha-1,6-mannosyltransferase: H8M03_04670.
- 2-Polyprenyl-6-methoxyphenol <=> 2-Polyprenyl-6-methoxy-1,4-benzoquinone. 2-Polyprenyl-6-methoxyphenol + Oxygen <=> 2-Polyprenyl-6-methoxy-1,4-benzoquinone + H2O (R08773, EC 1.14.13.-). Catalysed by 2-octaprenyl-6-methoxyphenol hydroxylase: H8M03_08555.
- 2-Polyprenyl-6-methoxy-1,4-benzoquinone <=> 2-Polyprenyl-3-methyl-6-methoxy-1,4-benzoquinone. 2-Polyprenyl-6-methoxy-1,4-benzoquinone + S-Adenosyl-L-methionine <=> 2-Polyprenyl-3-methyl-6-methoxy-1,4-benzoquinone + S-Adenosyl-L-homocysteine (R08774). Catalysed by demethylmenaquinone methyltransferase / 2-methoxy-6-polyprenyl-1,4-benzoquinol methylase: H8M03_00565.
- Links Ubiquinol and Ubiquinone. 2 Ubiquinol + Oxygen + 4 H+ <=> 2 Ubiquinone + 2 H2O + 4 H+ (R11325, EC 7.1.1.7). Catalysed by cytochrome bd ubiquinol oxidase subunit I: H8M03_10120; cytochrome bd ubiquinol oxidase subunit II: cydB (H8M03_10125).
- Links Ubiquinol and Ubiquinone. 2 Ubiquinol + Oxygen + 8 H+ <=> 2 Ubiquinone + 2 H2O + 8 H+ (R11335, EC 7.1.1.3). Catalysed by cytochrome o ubiquinol oxidase subunit II: cyoA (H8M03_11445); cytochrome o ubiquinol oxidase subunit I: cyoB (H8M03_11450).
- UDP-N-acetylmuramoyl-L-alanyl-D-glutamyl-6-carboxy-L-lysyl-D-alanyl-D-alanine <=> Undecaprenyl-diphospho-N-acetylmuramoyl-L-alanyl-D-glutamyl-meso-2,6-diaminopimeloyl-D-alanyl-D-alanine. UDP-N-acetylmuramoyl-L-alanyl-D-glutamyl-6-carboxy-L-lysyl-D-alanyl-D-alanine + di-trans,poly-cis-Undecaprenyl phosphate <=> UMP + Undecaprenyl-diphospho-N-acetylmuramoyl-L-alanyl-D-glutamyl-meso-2,6-diaminopimeloyl-D-alanyl-D-alanine (R05630, EC 2.7.8.13). Catalysed by phospho-N-acetylmuramoyl-pentapeptide-transferase: H8M03_11035.
- Undecaprenyl-diphospho-N-acetylmuramoyl-L-alanyl-D-glutamyl-meso-2,6-diaminopimeloyl-D-alanyl-D-alanine <=> Undecaprenyl-diphospho-N-acetylmuramoyl-(N-acetylglucosamine)-L-alanyl-D-glutamyl-meso-2,6-diaminopimeloyl-D-alanyl-D-alanine. Undecaprenyl-diphospho-N-acetylmuramoyl-L-alanyl-D-glutamyl-meso-2,6-diaminopimeloyl-D-alanyl-D-alanine + UDP-N-acetyl-alpha-D-glucosamine <=> Undecaprenyl-diphospho-N-acetylmuramoyl-(N-acetylglucosamine)-L-alanyl-D-glutamyl-meso-2,6-diaminopimeloyl-D-alanyl-D-alanine + UDP (R05032, EC 2.4.1.227). Catalysed by UDP-N-acetylglucosamine--N-acetylmuramyl-(pentapeptide) pyrophosphoryl-undecaprenol N-acetylglucosamine transferase: murG (H8M03_11050).
- UDP-glucose <=> D-Glucose 1-phosphate. UDP-glucose + H2O <=> UMP + D-Glucose 1-phosphate (R00287, EC 3.6.1.9). Catalysed by nucleoside triphosphate diphosphatase: mazG.
- UDP-glucose <=> alpha,alpha'-Trehalose 6-phosphate. UDP-glucose + alpha-D-Glucose 6-phosphate <=> UDP + alpha,alpha'-Trehalose 6-phosphate (R02737, EC 2.4.1.15). Catalysed by trehalose 6-phosphate synthase: otsA (H8M03_08020).
- alpha,alpha'-Trehalose 6-phosphate <=> alpha,alpha-Trehalose. alpha,alpha'-Trehalose 6-phosphate + H2O <=> alpha,alpha-Trehalose + Orthophosphate (R02778, EC 3.1.3.12). Catalysed by trehalose 6-phosphate phosphatase: otsB (H8M03_08030).
- Cellobiose <=> D-Glucose. Cellobiose + H2O <=> 2 D-Glucose (R00306, EC 3.2.1.21). Catalysed by beta-glucosidase: H8M03_07345.
- Cellulose <=> Cellodextrin. Cellulose + H2O <=> Cellulose + Cellodextrin (R11307, EC 3.2.1.4). Catalysed by endoglucanase: H8M03_07290.
- Cellodextrin <=> Cellobiose. Cellodextrin + (n-2) H2O <=> (n-2) D-Glucose + Cellobiose (R02887, EC 3.2.1.21). Catalysed by beta-glucosidase: H8M03_07345.
- Cellodextrin <=> Cellobiose (R11308, EC 3.2.1.4). Catalysed by endoglucanase: H8M03_07290.
- beta-D-Glucoside <=> D-Glucose. beta-D-Glucoside + H2O <=> D-Glucose + ROH (R03527, EC 3.2.1.21). Catalysed by beta-glucosidase: H8M03_07345.
- 2,5-Dioxopentanoate <=> 2-Oxoglutarate. 2,5-Dioxopentanoate + NAD+ + H2O <=> 2-Oxoglutarate + NADH + H+ (R11768, EC 1.2.1.-). Catalysed by alpha-ketoglutaric semialdehyde dehydrogenase: H8M03_07335.
- Phenylacetyl-CoA <=> Phenylacetic acid. Phenylacetyl-CoA + H2O <=> Phenylacetic acid + CoA (R09840, EC 3.1.2.-). Catalysed by acyl-CoA thioesterase: paaI (H8M03_04055).
- L-Formylkynurenine <=> Formylanthranilate. L-Formylkynurenine + H2O <=> Formylanthranilate + L-Alanine (R03936, EC 3.7.1.3). Catalysed by kynureninase: kynU.
- Anthranilate <=> L-Kynurenine. L-Kynurenine + H2O <=> Anthranilate + L-Alanine (R00987, EC 3.7.1.3). Catalysed by kynureninase: kynU.
- 3-Hydroxyanthranilate <=> Cinnavalininate. 2 3-Hydroxyanthranilate + 4 Oxygen <=> Cinnavalininate + 2 Superoxide + 2 Hydrogen peroxide + 2 H+ (R02670, EC 1.11.1.21). Catalysed by catalase-peroxidase: katG.
- Nicotinate D-ribonucleotide <=> Deamino-NAD+. Deamino-NAD+ + H2O <=> AMP + Nicotinate D-ribonucleotide (R03004, EC 3.6.1.22, 3.6.1.9). Catalysed by NAD+ diphosphatase: nudC (H8M03_05875); nucleoside triphosphate diphosphatase: mazG.
- Nicotinate D-ribonucleotide <=> Nicotinate D-ribonucleoside. Nicotinate D-ribonucleotide + H2O <=> Nicotinate D-ribonucleoside + Orthophosphate (R03346, EC 3.1.3.5). Catalysed by 5'/3'-nucleotidase: surE.
- dGDP <=> dGTP. dGTP + Pyruvate <=> dGDP + Phosphoenolpyruvate (R01858, EC 2.7.1.40). Catalysed by pyruvate kinase: pyk.
- dGDP <=> dGMP. ATP + dGMP <=> ADP + dGDP (R02090, EC 2.7.4.8). Catalysed by guanylate kinase: gmk.
- dCDP <=> dCMP. ATP + dCMP <=> ADP + dCDP (R01665, EC 2.7.4.25). Catalysed by CMP/dCMP kinase: H8M03_12585.
- 4-Methyl-2-oxopentanoate <=> L-Leucine. L-Leucine + H2O + NAD+ <=> 4-Methyl-2-oxopentanoate + Ammonia + NADH + H+ (R01088, EC 1.4.1.9). Catalysed by leucine dehydrogenase: H8M03_02630.
- Links Enzyme N6-(lipoyl)lysine + 4-Methyl-2-oxopentanoate and [Dihydrolipoyllysine-residue (2-methylpropanoyl)transferase] S-(3-methylbutanoyl)dihydrolipoyllysine. 4-Methyl-2-oxopentanoate + Enzyme N6-(lipoyl)lysine <=> [Dihydrolipoyllysine-residue (2-methylpropanoyl)transferase] S-(3-methylbutanoyl)dihydrolipoyllysine + CO2 (R01702, EC 1.2.4.4). Catalysed by 2-oxoisovalerate dehydrogenase E1 component subunit alpha: H8M03_07935; 2-oxoisovalerate dehydrogenase E1 component subunit beta: H8M03_07940; 2-oxoisovalerate dehydrogenase E1 component: H8M03_04020.
- L-Alanine <=> Pyruvate. L-Alanine + NAD+ + H2O <=> Pyruvate + Ammonia + NADH + H+ (R00396, EC 1.4.1.1). Catalysed by alanine dehydrogenase: ald (H8M03_02585).
- L-Alanine <=> D-Alanine (R00401, EC 5.1.1.1). Catalysed by alanine racemase: alr (H8M03_04820).
- L-Arginine <=> D-Arginine (R00567, EC 5.1.1.10). Catalysed by amino-acid racemase: H8M03_06105.
- Indole <=> L-Tryptophan. L-Serine + Indole <=> L-Tryptophan + H2O (R00674, EC 4.2.1.20). Catalysed by tryptophan synthase alpha chain: trpA; tryptophan synthase beta chain: trpB.
- Pyridoxal phosphate <=> Pyridoxamine phosphate. Pyridoxamine phosphate + H2O + Oxygen <=> Pyridoxal phosphate + Ammonia + Hydrogen peroxide (R00277, EC 1.4.3.5). Catalysed by pyridoxamine 5'-phosphate oxidase: pdxH.
- O-Phospho-L-serine <=> L-Cysteine. O-Phospho-L-serine + Hydrogen sulfide <=> L-Cysteine + Orthophosphate (R07274, EC 2.5.1.47). Catalysed by cysteine synthase: cysK.
- dTTP <=> dTMP. dTTP + H2O <=> dTMP + Diphosphate (R11323, EC 3.6.1.9, 3.6.1.-). Catalysed by nucleoside triphosphate diphosphatase: mazG; nucleoside triphosphate pyrophosphatase: maf.
- Thymidine <=> dTMP. dTMP + H2O <=> Thymidine + Orthophosphate (R01569, EC 3.1.3.5). Catalysed by 5'/3'-nucleotidase: surE.
- 3-Hydroxypimeloyl-CoA <=> 3-Oxopimeloyl-CoA. 3-Hydroxypimeloyl-CoA + NAD+ <=> 3-Oxopimeloyl-CoA + NADH + H+ (R05305, EC 1.1.1.35). Catalysed by 3-hydroxyacyl-CoA dehydrogenase: H8M03_05005.
- 4a-Hydroxytetrahydrobiopterin <=> Dihydrobiopterin. 4a-Hydroxytetrahydrobiopterin <=> Dihydrobiopterin + H2O (R04734, EC 4.2.1.96). Catalysed by 4a-hydroxytetrahydrobiopterin dehydratase: H8M03_07610.
- Naringenin <=> Naringenin 7-O-beta-D-glucoside. Naringenin 7-O-beta-D-glucoside + H2O <=> Naringenin + beta-D-Glucose (R13081, EC 3.2.1.21). Catalysed by beta-glucosidase: H8M03_07345.
- (S)-4-Hydroxymandelonitrile <=> Dhurrin. Dhurrin + H2O <=> (S)-4-Hydroxymandelonitrile + beta-D-Glucose (R10035, EC 3.2.1.21). Catalysed by beta-glucosidase: H8M03_07345.
- S-(Hydroxymethyl)glutathione <=> S-Formylglutathione. S-(Hydroxymethyl)glutathione + NAD+ <=> S-Formylglutathione + NADH + H+ (R06983, EC 1.1.1.284). Catalysed by S-(hydroxymethyl)glutathione dehydrogenase / alcohol dehydrogenase: H8M03_09290.
- S-Formylglutathione <=> Formate. S-Formylglutathione + H2O <=> Formate + Glutathione (R00527, EC 3.1.2.12). Catalysed by S-formylglutathione hydrolase: fghA (H8M03_09275).
- 5-Oxoproline <=> L-Glutamate. ATP + 5-Oxoproline + 2 H2O <=> ADP + Orthophosphate + L-Glutamate (R00251, EC 3.5.2.9). Catalysed by 5-oxoprolinase (ATP-hydrolysing): H8M03_07575.
- Propanoate <=> Propanoyl-CoA. ATP + Propanoate + CoA <=> AMP + Diphosphate + Propanoyl-CoA (R00925, EC 6.2.1.1). Catalysed by acetyl-CoA synthetase: acs.
- N-Carbamoylputrescine <=> Putrescine. N-Carbamoylputrescine + H2O <=> Putrescine + CO2 + Ammonia (R01152, EC 3.5.1.53). Catalysed by N-carbamoylputrescine amidase: aguB (H8M03_00440).
- 3,4-Dihydroxymandelaldehyde <=> 3,4-Dihydroxyphenylethyleneglycol. 3,4-Dihydroxyphenylethyleneglycol + NAD+ <=> 3,4-Dihydroxymandelaldehyde + NADH + H+ (R04880, EC 1.1.1.1). Catalysed by S-(hydroxymethyl)glutathione dehydrogenase / alcohol dehydrogenase: H8M03_09290.
- L-Glutamate 5-semialdehyde <=> L-Glutamate. L-Glutamate 5-semialdehyde + NAD+ + H2O <=> L-Glutamate + NADH + H+ (R00245, EC 1.2.1.88). Catalysed by RHH-type transcriptional regulator, proline utilization regulon repressor / proline dehydrogenase / delta 1-pyrroline-5-carboxylate dehydrogenase: putA.
- 3'-Phosphoadenylyl sulfate <=> Adenylyl sulfate. 3'-Phosphoadenylyl sulfate + H2O <=> Adenylyl sulfate + Orthophosphate (R00508, EC 3.1.3.7). Catalysed by 3'(2'), 5'-bisphosphate nucleotidase: cysQ (H8M03_02190).
- sn-Glycerol 3-phosphate <=> Glycerone phosphate. sn-Glycerol 3-phosphate + NAD+ <=> Glycerone phosphate + NADH + H+ (R00842, EC 1.1.1.94). Catalysed by glycerol-3-phosphate dehydrogenase (NAD(P)+): H8M03_08510.
- sn-Glycerol 3-phosphate <=> Glycerone phosphate. sn-Glycerol 3-phosphate + NADP+ <=> Glycerone phosphate + NADPH + H+ (R00844, EC 1.1.1.94). Catalysed by glycerol-3-phosphate dehydrogenase (NAD(P)+): H8M03_08510.
- sn-Glycerol 3-phosphate <=> 1-Acyl-sn-glycerol 3-phosphate. Acyl phosphate + sn-Glycerol 3-phosphate <=> 1-Acyl-sn-glycerol 3-phosphate + Orthophosphate (R12241, EC 2.3.1.275). Catalysed by acyl phosphate:glycerol-3-phosphate acyltransferase: plsY (H8M03_00520).
- CDP-diacylglycerol <=> Phosphatidylglycerophosphate. CDP-diacylglycerol + sn-Glycerol 3-phosphate <=> CMP + Phosphatidylglycerophosphate (R01801, EC 2.7.8.5). Catalysed by CDP-diacylglycerol---glycerol-3-phosphate 3-phosphatidyltransferase: pgsA (H8M03_01065).
- D-Glucose 6-phosphate <=> D-Fructose 6-phosphate (R00771, EC 5.3.1.9). Catalysed by glucose-6-phosphate isomerase: pgi.
- Cys-Gly <=> Glycine + L-Cysteine. Cys-Gly + H2O <=> L-Cysteine + Glycine (R00899, EC 3.4.11.1, 3.4.11.2). Catalysed by leucyl aminopeptidase: H8M03_12340; aminopeptidase N: pepN (H8M03_10360).
- R-S-Cysteinylglycine <=> S-Substituted L-cysteine. R-S-Cysteinylglycine + H2O <=> S-Substituted L-cysteine + Glycine (R04951, EC 3.4.11.1, 3.4.11.2). Catalysed by leucyl aminopeptidase: H8M03_12340; aminopeptidase N: pepN.
- Glutathione disulfide <=> Glutathione. 2 Glutathione + NADP+ <=> Glutathione disulfide + NADPH + H+ (R00115, EC 1.8.1.7). Catalysed by glutathione reductase (NADPH): gorA (H8M03_04765).
- Peptide <=> L-Proline. Peptide + H2O <=> L-Proline + Peptide (R00135, EC 3.4.11.5). Catalysed by proline iminopeptidase: pip (H8M03_10705).
- 4-Hydroxy-2-oxoglutarate <=> Glyoxylate. 4-Hydroxy-2-oxoglutarate <=> Pyruvate + Glyoxylate (R00470, EC 4.1.3.42). Catalysed by 2-dehydro-3-deoxyphosphogluconate aldolase / (4S)-4-hydroxy-2-oxoglutarate aldolase: eda.
- ITP <=> IMP. ITP + H2O <=> IMP + Diphosphate (R00720, EC 3.6.1.66). Catalysed by XTP/dITP diphosphohydrolase: rdgB; nucleoside triphosphate diphosphatase: mazG.
- ITP <=> IDP. ATP + IDP <=> ADP + ITP (R00722, EC 2.7.4.6). Catalysed by nucleoside-diphosphate kinase: ndk.
- Ethanol <=> Acetaldehyde. Ethanol + NADP+ <=> Acetaldehyde + NADPH + H+ (R00746, EC 1.1.1.2). Catalysed by alcohol dehydrogenase (NADP+): H8M03_07980.
- Ethanol <=> Acetaldehyde. Ethanol + NAD+ <=> Acetaldehyde + NADH + H+ (R00754, EC 1.1.1.1). Catalysed by S-(hydroxymethyl)glutathione dehydrogenase / alcohol dehydrogenase: H8M03_09290.
- ADP-ribose <=> D-Ribose 5-phosphate. ADP-ribose + H2O <=> AMP + D-Ribose 5-phosphate (R01054, EC 3.6.1.13, 3.6.1.-). Catalysed by ADP-ribose diphosphatase: H8M03_02095.
- Acyl-[acyl-carrier protein] <=> trans-2,3-Dehydroacyl-[acyl-carrier protein]. Acyl-[acyl-carrier protein] + NADP+ <=> trans-2,3-Dehydroacyl-[acyl-carrier protein] + NADPH + H+ (R01404, EC 1.3.1.10). Catalysed by enoyl-[acyl-carrier protein] reductase I: fabI.
- D-Xylonolactone <=> D-Xylonate. D-Xylonolactone + H2O <=> D-Xylonate (R02427, EC 3.1.1.110). Catalysed by xylono-1,5-lactonase: H8M03_07325.
- Deoxycytidine <=> dCMP. dCMP + H2O <=> Deoxycytidine + Orthophosphate (R01664, EC 3.1.3.5). Catalysed by 5'/3'-nucleotidase: surE.
- Pyridoxal <=> Pyridoxamine. Pyridoxamine + H2O + Oxygen <=> Pyridoxal + Ammonia + Hydrogen peroxide (R01710, EC 1.4.3.5). Catalysed by pyridoxamine 5'-phosphate oxidase: pdxH.
- Pyridoxal <=> Pyridoxine. Pyridoxine + Oxygen <=> Pyridoxal + Hydrogen peroxide (R01711, EC 1.4.3.5). Catalysed by pyridoxamine 5'-phosphate oxidase: pdxH.
- (R)-S-Lactoylglutathione <=> (R)-Lactate. (R)-S-Lactoylglutathione + H2O <=> Glutathione + (R)-Lactate (R01736, EC 3.1.2.6). Catalysed by hydroxyacylglutathione hydrolase: gloB (H8M03_06690), H8M03_09710.
- Nicotinamide-beta-riboside <=> Nicotinamide D-ribonucleotide. Nicotinamide D-ribonucleotide + H2O <=> Nicotinamide-beta-riboside + Orthophosphate (R02323, EC 3.1.3.5). Catalysed by 5'/3'-nucleotidase: surE.
- Nicotinamide D-ribonucleotide <=> NAD+. NAD+ + H2O <=> AMP + Nicotinamide D-ribonucleotide (R00103, EC 3.6.1.22, 3.6.1.9). Catalysed by NAD+ diphosphatase: nudC; nucleoside triphosphate diphosphatase: mazG.
- Nicotinamide D-ribonucleotide <=> NAD+. ATP + Nicotinamide D-ribonucleotide <=> Diphosphate + NAD+ (R00137, EC 2.7.7.18). Catalysed by nicotinate-nucleotide adenylyltransferase: H8M03_10645.
- Deoxyuridine <=> dUMP. dUMP + H2O <=> Deoxyuridine + Orthophosphate (R02102, EC 3.1.3.5). Catalysed by 5'/3'-nucleotidase: surE.
- (R)-S-Lactoylglutathione <=> Methylglyoxal. (R)-S-Lactoylglutathione <=> Glutathione + Methylglyoxal (R02530, EC 4.4.1.5). Catalysed by lactoylglutathione lyase: H8M03_06685.
- beta-D-Fructose 6-phosphate <=> alpha-D-Glucose 6-phosphate. alpha-D-Glucose 6-phosphate <=> beta-D-Fructose 6-phosphate (R02740, EC 5.3.1.9). Catalysed by glucose-6-phosphate isomerase: pgi.
- 3-Oxoacyl-[acyl-carrier protein] <=> (3R)-3-Hydroxyacyl-[acyl-carrier protein]. (3R)-3-Hydroxyacyl-[acyl-carrier protein] + NADP+ <=> 3-Oxoacyl-[acyl-carrier protein] + NADPH + H+ (R02767, EC 1.1.1.100). Catalysed by 3-oxoacyl-[acyl-carrier protein] reductase: fabG, H8M03_05920, H8M03_07050.
- (3R)-3-Hydroxyacyl-[acyl-carrier protein] <=> trans-2,3-Dehydroacyl-[acyl-carrier protein]. (3R)-3-Hydroxyacyl-[acyl-carrier protein] <=> trans-2,3-Dehydroacyl-[acyl-carrier protein] + H2O (R10208, EC 4.2.1.59). Catalysed by 3-hydroxyacyl-[acyl-carrier-protein] dehydratase: fabZ.
- UDP-N-acetylmuramoyl-L-alanine <=> UDP-N-acetylmuramoyl-L-alanyl-D-glutamate. ATP + UDP-N-acetylmuramoyl-L-alanine + D-Glutamate <=> ADP + Orthophosphate + UDP-N-acetylmuramoyl-L-alanyl-D-glutamate (R02783, EC 6.3.2.9). Catalysed by UDP-N-acetylmuramoylalanine--D-glutamate ligase: murD (H8M03_11040).
- UDPMurNAc(oyl-L-Ala-D-gamma-Glu-L-Lys-D-Ala-D-Ala) <=> MurAc(oyl-L-Ala-D-gamma-Glu-L-Lys-D-Ala-D-Ala)-diphospho-undecaprenol. UDPMurNAc(oyl-L-Ala-D-gamma-Glu-L-Lys-D-Ala-D-Ala) + di-trans,poly-cis-Undecaprenyl phosphate <=> UMP + MurAc(oyl-L-Ala-D-gamma-Glu-L-Lys-D-Ala-D-Ala)-diphospho-undecaprenol (R05629, EC 2.7.8.13). Catalysed by phospho-N-acetylmuramoyl-pentapeptide-transferase: H8M03_11035.
- MurAc(oyl-L-Ala-D-gamma-Glu-L-Lys-D-Ala-D-Ala)-diphospho-undecaprenol <=> Undecaprenyl-diphospho-N-acetylmuramoyl-(N-acetylglucosamine)-L-alanyl-gamma-D-glutamyl-L-lysyl-D-alanyl-D-alanine. MurAc(oyl-L-Ala-D-gamma-Glu-L-Lys-D-Ala-D-Ala)-diphospho-undecaprenol + UDP-N-acetyl-alpha-D-glucosamine <=> Undecaprenyl-diphospho-N-acetylmuramoyl-(N-acetylglucosamine)-L-alanyl-gamma-D-glutamyl-L-lysyl-D-alanyl-D-alanine + UDP (R05662, EC 2.4.1.227). Catalysed by UDP-N-acetylglucosamine--N-acetylmuramyl-(pentapeptide) pyrophosphoryl-undecaprenol N-acetylglucosamine transferase: murG.
- XTP <=> Xanthosine 5'-phosphate. XTP + H2O <=> Xanthosine 5'-phosphate + Diphosphate (R02720, EC 3.6.1.66). Catalysed by XTP/dITP diphosphohydrolase: rdgB.
- 3'-AMP <=> Adenosine. 3'-AMP + H2O <=> Adenosine + Orthophosphate (R01562, EC 3.1.3.6). Catalysed by 5'/3'-nucleotidase: surE.
- 3'-UMP <=> Uridine. 3'-UMP + H2O <=> Uridine + Orthophosphate (R01877, EC 3.1.3.6). Catalysed by 5'/3'-nucleotidase: surE.
- Carbamate <=> Carbamoyl phosphate. ATP + Carbamate <=> ADP + Carbamoyl phosphate (R01395, EC 6.3.5.5). Catalysed by carbamoyl-phosphate synthase large subunit: H8M03_03445, carB; carbamoyl-phosphate synthase small subunit: carA.
- D-Allose 6-phosphate <=> D-Allulose 6-phosphate (R09030, EC 5.3.1.6). Catalysed by ribose 5-phosphate isomerase B: rpiB.
- Glutaminyl-tRNA <=> L-Glutamyl-tRNA(Gln). Glutaminyl-tRNA + L-Glutamate + Orthophosphate + ADP <=> L-Glutamyl-tRNA(Gln) + L-Glutamine + ATP + H2O (R03905, EC 6.3.5.7). Catalysed by aspartyl-tRNA(Asn)/glutamyl-tRNA(Gln) amidotransferase subunit A: gatA (H8M03_02710); aspartyl-tRNA(Asn)/glutamyl-tRNA(Gln) amidotransferase subunit B: gatB (H8M03_02705); aspartyl-tRNA(Asn)/glutamyl-tRNA(Gln) amidotransferase subunit C: gatC (H8M03_02715).
- 3'-CMP <=> Cytidine. 3'-CMP + H2O <=> Cytidine + Orthophosphate (R02370, EC 3.1.3.6). Catalysed by 5'/3'-nucleotidase: surE.
- 3-Hydroxyisovaleryl-CoA <=> 3-Methylcrotonyl-CoA. 3-Hydroxyisovaleryl-CoA <=> 3-Methylcrotonyl-CoA + H2O (R04137, EC 4.2.1.17). Catalysed by enoyl-CoA hydratase: H8M03_05355.
- (2S,3S)-3-Hydroxy-2-methylbutanoyl-CoA <=> 2-Methylbut-2-enoyl-CoA. (2S,3S)-3-Hydroxy-2-methylbutanoyl-CoA <=> 2-Methylbut-2-enoyl-CoA + H2O (R04204, EC 4.2.1.17). Catalysed by enoyl-CoA hydratase: H8M03_05355.
- 2-Methylbut-2-enoyl-CoA <=> (S)-2-Methylbutanoyl-CoA. (S)-2-Methylbutanoyl-CoA + Acceptor <=> 2-Methylbut-2-enoyl-CoA + Reduced acceptor (R03172, EC 1.3.8.7). Catalysed by acyl-CoA dehydrogenase: H8M03_05015, H8M03_09305.
- L-Selenocystathionine <=> Selenohomocysteine. L-Selenocystathionine + H2O <=> Selenohomocysteine + Ammonia + Pyruvate (R04941, EC 4.4.1.13). Catalysed by cysteine-S-conjugate beta-lyase: metC.
- L-Selenomethionine <=> Selenomethionyl-tRNA(Met). ATP + L-Selenomethionine + tRNA(Met) <=> AMP + Diphosphate + Selenomethionyl-tRNA(Met) (R04773, EC 6.1.1.10). Catalysed by methionyl-tRNA synthetase: H8M03_02260.
- Guanosine 3'-phosphate <=> Guanosine. Guanosine 3'-phosphate + H2O <=> Guanosine + Orthophosphate (R02148, EC 3.1.3.6). Catalysed by 5'/3'-nucleotidase: surE.
- trans-3-Chloroallyl aldehyde <=> trans-3-Chloro-2-propene-1-ol. trans-3-Chloro-2-propene-1-ol + NAD+ <=> trans-3-Chloroallyl aldehyde + NADH + H+ (R05233, EC 1.1.1.1). Catalysed by S-(hydroxymethyl)glutathione dehydrogenase / alcohol dehydrogenase: H8M03_09290.
- cis-3-Chloroallyl aldehyde <=> cis-3-Chloro-2-propene-1-ol. cis-3-Chloro-2-propene-1-ol + NAD+ <=> cis-3-Chloroallyl aldehyde + NADH + H+ (R05234, EC 1.1.1.1). Catalysed by S-(hydroxymethyl)glutathione dehydrogenase / alcohol dehydrogenase: H8M03_09290.
- Linamarin <=> Acetone cyanohydrin. Linamarin + H2O <=> Acetone cyanohydrin + beta-D-Glucose (R10040, EC 3.2.1.21). Catalysed by beta-glucosidase: H8M03_07345.
- (S)-2-Aminobutanoate <=> 2-Oxobutanoate. (S)-2-Aminobutanoate + 2-Oxoglutarate <=> 2-Oxobutanoate + L-Glutamate (R10991, EC 2.6.1.42). Catalysed by branched-chain amino acid aminotransferase: H8M03_03635, H8M03_05245.
- gamma-L-Glutamyl-L-2-aminobutyrate <=> Ophthalmate. ATP + gamma-L-Glutamyl-L-2-aminobutyrate + Glycine <=> ADP + Orthophosphate + Ophthalmate (R10994, EC 6.3.2.3). Catalysed by glutathione synthase: gshB.
- Acyl-[acyl-carrier protein] <=> Acyl phosphate. Acyl-[acyl-carrier protein] + Orthophosphate <=> Acyl phosphate + Acyl-carrier protein (R12240, EC 2.3.1.274). Catalysed by phosphate acyltransferase: plsX (H8M03_09665).
- Daidzin <=> Daidzein. Daidzin + H2O <=> Daidzein + beta-D-Glucose (R13051, EC 3.2.1.21). Catalysed by beta-glucosidase: H8M03_07345.
- Acyl-[acyl-carrier protein] + Malonyl-[acyl-carrier protein] <=> 3-Oxoacyl-[acyl-carrier protein] + CO2 + Acyl-carrier protein (R02768, EC 2.3.1.179). Catalysed by 3-oxoacyl-[acyl-carrier-protein] synthase II: fabF.

[Other genes on the map]
- petA (H8M03_00345): ubiquinol-cytochrome c reductase iron-sulfur subunit [K00411; EC 7.1.1.8]
- H8M03_04145: ATPase [K02109]
- atpD (H8M03_12460): F-type H+/Na+-transporting ATPase subunit beta [K02112; EC 7.1.2.2, 7.2.2.1]
- H8M03_07180: cytochrome c oxidase assembly protein [K02258]
- ctaD (H8M03_07150): cytochrome c oxidase subunit I [K02274; EC 7.1.1.9]
- cyoC (H8M03_11455): cytochrome o ubiquinol oxidase subunit III [K02299]
- cyoD (H8M03_11460): cytochrome o ubiquinol oxidase subunit IV [K02300]
- mtgA (H8M03_02450): peptidoglycan glycosyltransferase [K03814; EC 2.4.99.28]
- mrdA (H8M03_02805): penicillin-binding protein 2 [K05515; EC 3.4.16.4]

[Modules complete in this genome]
- Cysteine biosynthesis, serine => cysteine (M00021)
- De novo purine biosynthesis, PRPP + glutamine => IMP (M00048)
- Adenine ribonucleotide biosynthesis, IMP => ADP,ATP (M00049)
- Guanine ribonucleotide biosynthesis, IMP => GDP,GTP (M00050)
- Pyrimidine ribonucleotide biosynthesis, UMP => UDP/UTP,CDP/CTP (M00052)
- Deoxyribonucleotide biosynthesis, ADP/GDP/CDP/UDP => dATP/dGTP/dCTP/dUTP (M00053)
- beta-Oxidation, acyl-CoA synthesis (M00086)
- Histidine degradation, histidine => N-formiminoglutamate => glutamate (M00045)
- NADH:quinone oxidoreductase, prokaryotes (M00144)
- Succinate dehydrogenase, prokaryotes (M00149)
- Citrate cycle, first carbon oxidation, oxaloacetate => 2-oxoglutarate (M00010)
- Citrate cycle, second carbon oxidation, 2-oxoglutarate => oxaloacetate (M00011)
- Glyoxylate cycle (M00012)
- Glycolysis, core module involving three-carbon compounds (M00002)
- Gluconeogenesis, oxaloacetate => fructose-6P (M00003)
- Pantothenate biosynthesis, valine/L-aspartate => pantothenate (M00119)
- Pentose phosphate pathway, non-oxidative phase, fructose-6P => ribose-5P (M00007)
- Entner-Doudoroff pathway, glucose-6P => glyceraldehyde-3P + pyruvate (M00008)
- Propanoyl-CoA metabolism, propanoyl-CoA => succinyl-CoA (M00741)
- Cytochrome bc1 complex respiratory unit (M00151)
- Cytochrome c oxidase, prokaryotes (M00155)
- Glycine cleavage system (M00621)
- Cytochrome o ubiquinol oxidase (M00417)
- F-type ATPase, prokaryotes and chloroplasts (M00157)
- Fatty acid biosynthesis, initiation (M00082)
- Fatty acid biosynthesis, elongation (M00083)
- Pyruvate oxidation, pyruvate => acetyl-CoA (M00307)
- beta-Oxidation (M00087)
- dTDP-L-Rha biosynthesis, Glc-1P => dTDP-L-Rha (M00793)
- Lipoic acid biosynthesis, plants and bacteria, octanoyl-ACP => dihydrolipoyl-E2/H (M00881)
- Pyrimidine deoxyribonucleotide biosynthesis, UDP => dTTP (M00938)
- Proline degradation, proline => glutamate (M00970)
- UDP-GlcNAc biosynthesis, prokaryotes, Fru-6P => UDP-GlcNAc (M00909)
- UDP-MurNAc biosynthesis, Fru-6P => UDP-MurNAc (M00995)
- UDP-GlcA/GalA biosynthesis, UDP-Glc => UDP-GlcA => UDP-GalA (M00999)
- Zeaxanthin biosynthesis, lycopene => beta-carotene => zeaxanthin (M01045)
- GDP-Man biosynthesis, Fru-6P => GDP-Man (M01000)

[Related pathways]
- Glycolysis / Gluconeogenesis; Citrate cycle (TCA cycle); Pentose phosphate pathway; Pentose and glucuronate interconversions; Fructose and mannose metabolism; Galactose metabolism; Ascorbate and aldarate metabolism; Fatty acid biosynthesis; Fatty acid degradation; Ubiquinone and other terpenoid-quinone biosynthesis; Oxidative phosphorylation; Arginine biosynthesis; Purine metabolism; Pyrimidine metabolism; Alanine, aspartate and glutamate metabolism; Glycine, serine and threonine metabolism; Monobactam biosynthesis; Cysteine and methionine metabolism; Valine, leucine and isoleucine degradation; Valine, leucine and isoleucine biosynthesis; Lysine biosynthesis; Lysine degradation; Arginine and proline metabolism; Histidine metabolism; Tyrosine metabolism; Phenylalanine metabolism; Chlorocyclohexane and chlorobenzene degradation; Benzoate degradation; Fluorobenzoate degradation; Tryptophan metabolism; Phenylalanine, tyrosine and tryptophan biosynthesis; beta-Alanine metabolism; Taurine and hypotaurine metabolism; Selenocompound metabolism; Cyanoamino acid metabolism; D-Amino acid metabolism; Glutathione metabolism; Starch and sucrose metabolism; Amino sugar and nucleotide sugar metabolism; Streptomycin biosynthesis; Polyketide sugar unit biosynthesis; Acarbose and validamycin biosynthesis; Lipopolysaccharide biosynthesis; O-Antigen nucleotide sugar biosynthesis; Exopolysaccharide biosynthesis; Peptidoglycan biosynthesis; Teichoic acid biosynthesis; Glycerolipid metabolism; Inositol phosphate metabolism; Glycerophospholipid metabolism; Pyruvate metabolism; Toluene degradation; Chloroalkane and chloroalkene degradation; Naphthalene degradation; Aminobenzoate degradation; Glyoxylate and dicarboxylate metabolism; Propanoate metabolism; Styrene degradation; Butanoate metabolism; C5-Branched dibasic acid metabolism; One carbon pool by folate; Methane metabolism; Carbon fixation by Calvin cycle; Other carbon fixation pathways; Thiamine metabolism; Riboflavin metabolism; Vitamin B6 metabolism; Nicotinate and nicotinamide metabolism; Pantothenate and CoA biosynthesis; Biotin metabolism; Lipoic acid metabolism; Folate biosynthesis; Porphyrin metabolism; Terpenoid backbone biosynthesis; Carotenoid biosynthesis; Pinene, camphor and geraniol degradation; Nitrogen metabolism; Sulfur metabolism; Degradation of flavonoids; Biosynthesis of various plant secondary metabolites
